Sulfur metabolism in Mycobacterium intracellulare ATCC 13950
Subsystem of 487521.10 (emmamglass/ProbioticsAndWomensHealth), a genome-scale metabolic model of Mycobacterium intracellulare ATCC 13950. It holds 10 reactions and 36 genes.
The model file names no subsystems; reactions are grouped by the subsystem or pathway that their identifiers have in BiGG, VMH, KEGG or MetaCyc, so a group may be only a fragment of its pathway.
Gene identifiers with a prefix, such as gob:Gobs_1776, appear to be sequence matches in KEGG and can belong to other species.

- HCN + H2S2O3 ⇌ Thiocyanate + Sulfite + H+ in the cytosol. thiosulfate:cyanide sulfurtranserase (EC 2.8.1.1), encoded by gob:Gobs_1776 or bri:FDF13_08965 or mit:OCO_06610 or mit:OCO_41200 or mit:OCO_21140 or rop:ROP_30000.
- Alkanesulfonate + O2 + FMNH2 ⇌ H2O + FMN + Sulfite + RCHO in the cytosol. alkanesulfonate, reduced-FMN:oxygen oxidoreductase (EC 1.14.14.5), encoded by neo:CYG48_22050 or pswu:SY83_12095 or bra:BRADO4512 or pam:PANA_1376 or toq:HCG51_03675 or rle:pRL90242 or mia:OCU_44920 or toq:HCG51_03990 or calo:Cal7507_0667 or rad:CO657_23855 or bson:S101395_03893 or noo:FE634_15585 or mit:OCO_32630.
- 6 H+ + Sulfite + 6 Reducedferredoxin ⇌ 3 H2O + H2S + 6 Oxidizedferredoxin in the cytosol. Sulfite Reductase (Ferredoxin) (EC 1.8.7.1), encoded by mia:OCU_21500 or mia:OCU_18660.
- 2 Cytochrome c3+ + H2S ⇌ H+ + S + 2 Cytochrome c2+ in the cytosol. hydrogen-sulfide:flavocytochrome c oxidoreductase (EC 1.8.2.3), encoded by magn:WV31_19895.
- H2O + Sulfite + 2 Cytochrome c3+ ⇌ Sulfate + 3 H+ + 2 Cytochrome c2+ in the cytosol. Sulfite:ferricytochrome-c oxidoreductase (EC 1.8.2.1), encoded by amim:MIM_c12620.
- H2O + O2 + Sulfite → H2O2 + Sulfate + H+ in the cytosol. Sulfite oxidase (EC 1.8.3.1), encoded by kal:KALB_5955 or samb:SAM23877_0952 or metx:A3862_07025.
- 3-phosphoadenylylsulfate + trdrd ⇌ Adenosine 3-5-bisphosphate + H+ + Sulfite + trdox in the cytosol. Phosphoadenylyl-Sulfate Reductase (Thioredoxin) (EC 1.8.4.8), encoded by mit:OCO_18470.
- H2O + 3-phosphoadenylylsulfate → Phosphate + APS in the cytosol. 3'-Phospho-5'-Adenylyl Sulfate 3'-Phosphohydrolase (EC 3.1.3.7), encoded by mia:OCU_21100 or mit:OCO_23630 or mit:OCO_35200 or rav:AAT18_10095.
- APS + FADH2 → FAD + AMP + H+ + Sulfite in the cytosol. Amp,Sulfite:Acceptor Oxidoreductase (Adenosine-5'-Phosphosulfate-Forming) (EC 1.8.99.2), encoded by deo:CAY53_05540 or hals:D7D81_17750.
- Decylubiquinone + 2 H2S2O3 ⇌ Decylubiquinol + Tetrathionate in the cytosol. thiosulfate:6-decylubiquinone oxidoreductase (EC 1.8.5.2), encoded by clg:Calag_1231 or plak:A1s21155_01840 or ddl:Desdi_1050.

Genes: gob:Gobs_1776, bri:FDF13_08965, mit:OCO_06610, mit:OCO_41200, mit:OCO_21140, rop:ROP_30000, neo:CYG48_22050, pswu:SY83_12095, bra:BRADO4512, pam:PANA_1376, toq:HCG51_03675, rle:pRL90242, mia:OCU_44920, toq:HCG51_03990, calo:Cal7507_0667, rad:CO657_23855, bson:S101395_03893, noo:FE634_15585, mit:OCO_32630, mia:OCU_21500, mia:OCU_18660, deo:CAY53_05540, hals:D7D81_17750, mia:OCU_21100, mit:OCO_23630, mit:OCO_35200, rav:AAT18_10095, kal:KALB_5955, samb:SAM23877_0952, metx:A3862_07025, clg:Calag_1231, plak:A1s21155_01840, ddl:Desdi_1050, amim:MIM_c12620, mit:OCO_18470, magn:WV31_19895